1715004.0 (lanl/friendlyNets): Galactose metabolism
Organism: Clostridiales bacterium KLE1615
13 reactions and 23 genes.
The model file names no subsystems; reactions are grouped by the subsystem or pathway that their identifiers have in BiGG, VMH, KEGG or MetaCyc, so a group may be only a fragment of its pathway.

1. ATP:D-tagatose-6-phosphate 1-phosphotransferase (rxn02314_c0), EC 2.7.1.11, 2.7.1.144, 2.7.1.56
   D-Tagatose 6-phosphate + ATP -> D-Tagatose 1,6-biphosphate + ADP + H+  (cytosol)
   Genes: WP_066563173.1 or WP_082868432.1

2. UDPglucose 4-epimerase (rxn00214_c0), EC 5.1.3.2
   UDP-glucose <-> UDP-galactose  (cytosol)
   Genes: WP_082868506.1 or WP_066557570.1 or WP_066560324.1 or WP_066557842.1

3. UDP-D-galactopyranose furanomutase (rxn00358_c0), EC 5.4.99.9
   UDP-galactose <-> UDP-D-galacto-1,4-furanose  (cytosol)
   Genes: WP_066558694.1

4. UDPglucose:alpha-D-galactose-1-phosphate uridylyltransferase (rxn00701_c0), EC 2.7.7.12
   UDP-glucose + D-Galactose 1-phosphate <-> UDP-galactose + Glucose-1-phosphate  (cytosol)
   Genes: WP_066563968.1

5. N-Acetyl-D-galactosamine 6-phosphate amidohydrolase (rxn03504_c0), EC 3.5.1.25
   N-Acetyl-D-galactosamine 6-phosphate + H2O <-> D-Galactosamine 6-phosphate + Acetate  (cytosol)
   Genes: WP_066559541.1

6. a-galactosidase (stachyose) (rxn02596_c0), EC 3.2.1.22
   Stachyose + H2O -> Galactose + Melitose  (cytosol)
   Genes: WP_066561333.1 or WP_066559308.1 or WP_066561848.1 or WP_156500818.1 or WP_066561217.1 or WP_066557345.1 or WP_066560131.1

7. melibiose galactohydrolase (rxn00817_c0), EC 3.2.1.22
   Melibiose + H2O <-> D-Glucose + Galactose  (cytosol)
   Genes: WP_066561333.1 or WP_066559308.1 or WP_066561848.1 or WP_156500818.1 or WP_066561217.1 or WP_066557345.1 or WP_066560131.1

8. ATP:D-galactose 1-phosphotransferase (rxn00808_c0), EC 2.7.1.6
   ATP + Galactose -> ADP + H+ + D-Galactose 1-phosphate  (cytosol)
   Genes: WP_066563965.1 or WP_082868456.1

9. UTP:alpha-D-galactose-1-phosphate uridylyltransferase (rxn00355_c0), EC 2.7.7.10
   D-Galactose 1-phosphate + UTP -> PPi + UDP-galactose  (cytosol)
   Genes: WP_066563968.1

10. Raffinose galactohydrolase (rxn00818_c0), EC 3.2.1.22
   Melitose + H2O -> Sucrose + Galactose  (cytosol)
   Genes: WP_066561333.1 or WP_066559308.1 or WP_066561848.1 or WP_156500818.1 or WP_066561217.1 or WP_066557345.1 or WP_066560131.1

11. sucrose glucohydrolase (rxn00575_c0), EC 3.2.1.10, 3.2.1.20, 3.2.1.48
   Sucrose + H2O -> D-Glucose + D-Fructose  (cytosol)
   Genes: WP_066560125.1 or WP_066557192.1 or WP_066557214.1 or WP_066557208.1

12. Raffinose fructohydrolase (rxn01737_c0), EC 3.2.1.26
   H2O + Melitose -> D-Fructose + Melibiose  (cytosol)
   Genes: WP_066557217.1

13. rxn03838 (rxn03838_c0), EC 3.2.1.22
   Manninotriose + H2O -> Galactose + Melibiose  (cytosol)
   Genes: WP_066561333.1 or WP_066559308.1 or WP_066561848.1 or WP_156500818.1 or WP_066561217.1 or WP_066557345.1 or WP_066560131.1

Genes: WP_066563173.1, WP_082868432.1, WP_082868506.1, WP_066557570.1, WP_066560324.1, WP_066557842.1, WP_066560125.1, WP_066557192.1, WP_066557214.1, WP_066557208.1, WP_066558694.1, WP_066561333.1, WP_066559308.1, WP_066561848.1, WP_156500818.1, WP_066561217.1, WP_066557345.1, WP_066560131.1, WP_066563968.1, WP_066559541.1, WP_066557217.1, WP_066563965.1, WP_082868456.1